iGC535_FructoseHigh (cristalzucsd/Nitrosomonaseuropaea): Oxidative Phosphorylation
Organism: an organism or community that the file does not name
11 reactions and 33 genes.
The model file names no subsystems; reactions are grouped by the subsystem or pathway that their identifiers have in BiGG, VMH, KEGG or MetaCyc, so a group may be only a fragment of its pathway.

1. Thioredoxin reductase (NADPH) (TRDR), EC 1.6.4.5, 1.8.1.9
   H+ + NADPH + Oxidized thioredoxin → NADP+ + Reduced thioredoxin  (cytosol)
   Genes: ALW85_RS10040

2. ATP synthase (four protons for one ATP) (periplasm) (ATPS4rpp), EC 3.6.3.14
   ADP [cytosol] + 4 H+ [periplasm] + Phosphate [cytosol] ⇌ ATP [cytosol] + H2O [cytosol] + 3 H+ [cytosol]
   Genes: ALW85_RS01040 and ALW85_RS01045 and ALW85_RS01050 and ALW85_RS01055 and ALW85_RS01060 and ALW85_RS01065 and ALW85_RS01070 and ALW85_RS01075

3. Glucose dehydrogenase (ubiquinone-8 as acceptor) (periplasm) (GLCDpp)
   D-Glucose [periplasm] + H2O [periplasm] + Ubiquinone-8 [cytosol] → D-Gluconate [periplasm] + H+ [periplasm] + Ubiquinol-8 [cytosol]
   Genes: ALW85_RS10395

4. NADH dehydrogenase (demethylmenaquinone-8 & 3 protons) (periplasm) (NADH18pp), EC 1.6.5.3
   2-Demethylmenaquinone 8 [cytosol] + 4 H+ [cytosol] + NADH [cytosol] → 2-Demethylmenaquinol 8 [cytosol] + 3 H+ [periplasm] + NAD+ [cytosol]
   Genes: ALW85_RS09185 and ALW85_RS09190 and ALW85_RS09195 and ALW85_RS09200 and ALW85_RS09205 and ALW85_RS09210 and ALW85_RS09215 and ALW85_RS09220 and ALW85_RS09225 and ALW85_RS09230 and ALW85_RS09235 and ALW85_RS09240 and ALW85_RS09245 and ALW85_RS09250

5. NAD(P) transhydrogenase (periplasm) (THD2pp), EC 1.6.1.1
   2 H+ [periplasm] + NADH [cytosol] + NADP+ [cytosol] → 2 H+ [cytosol] + NAD+ [cytosol] + NADPH [cytosol]
   Genes: ALW85_RS04505 and ALW85_RS04500

6. NAD transhydrogenase (NADTRHD), EC 1.6.1.1, 1.6.1.2, 1.6.1.3
   NAD+ + NADPH → NADH + NADP+  (cytosol)
   Genes: ALW85_RS04495 and ALW85_RS04500 and ALW85_RS04505

7. NADH dehydrogenase (ubiquinone-8 & 3 protons) (periplasm) (NADH16pp), EC 1.6.5.3
   4 H+ [cytosol] + NADH [cytosol] + Ubiquinone-8 [cytosol] ⇌ 3 H+ [periplasm] + NAD+ [cytosol] + Ubiquinol-8 [cytosol]
   Genes: ALW85_RS09225 and ALW85_RS09240 and ALW85_RS09190 and ALW85_RS09230 and ALW85_RS09185 and ALW85_RS09205 and ALW85_RS09245 and ALW85_RS09210 and ALW85_RS09250 and ALW85_RS09200 and ALW85_RS09215 and ALW85_RS09195

8. NADH dehydrogenase (menaquinone-8 & 3 protons) (periplasm) (NADH17pp), EC 1.6.5.3
   4 H+ [cytosol] + Menaquinone 8 [cytosol] + NADH [cytosol] → 3 H+ [periplasm] + Menaquinol 8 [cytosol] + NAD+ [cytosol]
   Genes: ALW85_RS09185 and ALW85_RS09190 and ALW85_RS09195 and ALW85_RS09200 and ALW85_RS09205 and ALW85_RS09210 and ALW85_RS09215 and ALW85_RS09220 and ALW85_RS09225 and ALW85_RS09230 and ALW85_RS09235 and ALW85_RS09240 and ALW85_RS09245 and ALW85_RS09250

9. Cytochrome oxidase bd (menaquinol-8: 2 protons) (periplasm) (CYTBD2pp)
   2 H+ [cytosol] + Menaquinol 8 [cytosol] + 0.5 O2 [cytosol] → H2O [cytosol] + 2 H+ [periplasm] + Menaquinone 8 [cytosol]
   Genes: ALW85_RS01985 and ALW85_RS00830

10. Succinate dehydrogenase (irreversible) (SUCDi)
   Ubiquinone-8 + Succinate → Fumarate + Ubiquinol-8  (cytosol)
   Genes: ALW85_RS05445 and ALW85_RS05450 and ALW85_RS05455 and ALW85_RS12360

11. Fumarate reductase (FRD7)
   Fumarate + Ubiquinol-8 → Ubiquinone-8 + Succinate  (cytosol)
   Genes: ALW85_RS05445 and ALW85_RS05450 and ALW85_RS05455 and ALW85_RS12360

Genes: ALW85_RS10040, ALW85_RS01040, ALW85_RS01045, ALW85_RS01050, ALW85_RS01055, ALW85_RS01060, ALW85_RS01065, ALW85_RS01070, ALW85_RS01075, ALW85_RS10395, ALW85_RS09185, ALW85_RS09190, ALW85_RS09195, ALW85_RS09200, ALW85_RS09205, ALW85_RS09210, ALW85_RS09215, ALW85_RS09220, ALW85_RS09225, ALW85_RS09230, ALW85_RS09235, ALW85_RS09240, ALW85_RS09245, ALW85_RS09250, ALW85_RS05445, ALW85_RS05450, ALW85_RS05455, ALW85_RS12360, ALW85_RS04505, ALW85_RS04500, ALW85_RS04495, ALW85_RS01985, ALW85_RS00830